A KEGG organism pathway
Organism: Mannheimia haemolytica 89010807N (Prokaryotes > Bacteria > other Gammaproteobacteria > Mannheimia)
The steps and any description are KEGG's general ones. This genome's genes are matched to them by orthology.

[Reaction sequence 1]
1. L-Serine => O-Acetyl-L-serine. L-Serine + Acetyl-CoA <=> O-Acetyl-L-serine + CoA (R00586, EC 2.3.1.30). Catalysed by serine O-acetyltransferase: WC39_02205.
2. O-Acetyl-L-serine + Hydrogen sulfide => L-Cysteine. O-Acetyl-L-serine + Hydrogen sulfide <=> L-Cysteine + Acetate (R00897, EC 2.5.1.47). Catalysed by cysteine synthase: WC39_04170.

[Further reactions]
- Sulfite <=> Hydrogen sulfide. Hydrogen sulfide + 3 NADP+ + 3 H2O <=> Sulfite + 3 NADPH + 3 H+ (R00858, EC 1.8.1.2). Catalysed by sulfite reductase (NADPH) flavoprotein alpha-component: WC39_00880.
- 3'-Phosphoadenylyl sulfate => Adenylyl sulfate. 3'-Phosphoadenylyl sulfate + H2O <=> Adenylyl sulfate + Orthophosphate (R00508, EC 3.1.3.7). Catalysed by 3'(2'), 5'-bisphosphate nucleotidase: WC39_02375.
- O-Succinyl-L-homoserine + Hydrogen sulfide => Succinate + L-Homocysteine. O-Succinyl-L-homoserine + Hydrogen sulfide <=> L-Homocysteine + Succinate (R01288, EC 2.5.1.48). Catalysed by cystathionine gamma-synthase: WC39_07055.
- Thiosulfate => Sulfite. Thiosulfate + Cyanide ion <=> Sulfite + Thiocyanate (R01931, EC 2.8.1.1). Catalysed by thiosulfate sulfurtransferase: WC39_03510; thiosulfate sulfurtransferase: WC39_09915.
- Tetrathionate => Thiosulfate. Tetrathionate + 2 e- <=> 2 Thiosulfate (R10150). Catalysed by tetrathionate reductase subunit A: WC39_10235; tetrathionate reductase subunit B: WC39_10225; tetrathionate reductase subunit C: WC39_10230.
- L-Homoserine => O-Succinyl-L-homoserine. Succinyl-CoA + L-Homoserine <=> CoA + O-Succinyl-L-homoserine (R01777, EC 2.3.1.46). Catalysed by homoserine O-acetyltransferase/O-succinyltransferase: WC39_05725.

This pathway is Sulfur metabolism - Mannheimia haemolytica 89010807N.
KEGG pathway mhaq00920
Class: Metabolism > Energy metabolism

[Modules complete in this genome]
- Cysteine biosynthesis, serine => cysteine (M00021)
